diacylglycerol synthesis, chloroplast in an organism or community that the file does not name
Subsystem of Model Exported from COBRA Toolbox (emilpaulitz/PCM), a genome-scale metabolic model of an organism or community that the file does not name. It holds 5 reactions and 1 gene.

1. phosphatic acid phosphatase, EC 3.1.3.4
   H2O, water [chloroplast] + [GP1001] PA(16:0/16:0) [chloroplastMembrane] + 0.0206662 prot_G01348 [chloroplast] -> Orthophosphate [chloroplast] + [GL0201] DG(16:0/16:0) [chloroplastMembrane]
   Genes: ATws_4_5G64860

2. phosphatic acid phosphatase, EC 3.1.3.4
   H2O, water [chloroplast] + [GP1001] PA(18:1(9Z)/16:0), prokaryotic [chloroplastMembrane] + 0.0206662 prot_G01348 [chloroplast] -> Orthophosphate [chloroplast] + [GL0201] DG(18:1(9Z)/16:0), prokaryotic [chloroplastMembrane]
   Genes: ATws_4_5G64860

3. phosphatic acid phosphatase, EC 3.1.3.4
   H2O, water [chloroplast] + [GP1001] PA(16:0/18:2(9Z,12Z)), eukaryotic [chloroplastMembrane] + 0.0206662 prot_G01348 [chloroplast] -> Orthophosphate [chloroplast] + [GL0201] DG(16:0/18:2(9Z,12Z)), eukaryotic [chloroplastMembrane]
   Genes: ATws_4_5G64860

4. phosphatic acid phosphatase, EC 3.1.3.4
   H2O, water [chloroplast] + [GP1001] PA(18:2(9Z,12Z)/18:2(9Z,12Z)) [chloroplastMembrane] + 0.0206662 prot_G01348 [chloroplast] -> Orthophosphate [chloroplast] + [GL0201] DG(18:2(9Z,12Z)/18:2(9Z,12Z)) [chloroplastMembrane]
   Genes: ATws_4_5G64860

5. phosphatic acid phosphatase, EC 3.1.3.4
   H2O, water [chloroplast] + [GP1001] PA(18:1(9Z)_18:2(9Z,12Z)) [chloroplastMembrane] + 0.0206662 prot_G01348 [chloroplast] -> Orthophosphate [chloroplast] + [GL0201] DG(18:1(9Z)_18:2(9Z,12Z)) [chloroplastMembrane]
   Genes: ATws_4_5G64860